Cardiolipin Biosynthesis CL(12:0/14:0/15:0/16:0) (SMP0189947)

Organism: Homo sapiens
Category: Metabolite Pathway / Metabolic

Description
Cardiolipin (CL) is an important component of the inner mitochondrial membrane where it constitutes about 20% of the total lipid composition. It is essential for the optimal function of numerous enzymes that are involved in mitochondrial energy metabolism (Wikipedia). Cardiolipin biosynthesis occurs mainly in the mitochondria, but there also exists an alternative synthesis route for CDP-diacylglycerol that takes place in the endoplasmic reticulum. This second route may supplement this pathway. All membrane-localized enzymes are coloured dark green in the image. First, dihydroxyacetone phosphate (or glycerone phosphate) from glycolysis is used by the cytosolic enzyme glycerol-3-phosphate dehydrogenase [NAD(+)] to synthesize sn-glycerol 3-phosphate. Second, the mitochondrial outer membrane enzyme glycerol-3-phosphate acyltransferase esterifies an acyl-group to the sn-1 position of sn-glycerol 3-phosphate to form 1-acyl-sn-glycerol 3-phosphate (lysophosphatidic acid or LPA). Third, the enzyme 1-acyl-sn-glycerol-3-phosphate acyltransferase converts LPA into phosphatidic acid (PA or 1,2-diacyl-sn-glycerol 3-phosphate) by esterifying an acyl-group to the sn-2 position of the glycerol backbone. PA is then transferred to the inner mitochondrial membrane to continue cardiolipin synthesis. Fourth, magnesium-dependent phosphatidate cytidylyltransferase catalyzes the conversion of PA into CDP-diacylglycerol. Fifth, CDP-diacylglycerol--glycerol-3-phosphate 3-phosphatidyltransferase synthesizes phosphatidylglycerophosphate (PGP). Sixth, phosphatidylglycerophosphatase and protein-tyrosine phosphatase dephosphorylates PGP to form phosphatidylglycerol (PG). Last, cardiolipin synthase catalyzes the synthesis of cardiolipin by transferring a phosphatidyl group from a second CDP-diacylglycerol to PG. It requires a divalent metal cation cofactor.

Reactions among these elements
1. Dihydroxyacetone phosphate + NADH => Glycerol 3-phosphate + NAD; enzyme: Glycerol-3-phosphate dehydrogenase [NAD(+)], cytoplasmic (GPD1)
2. Lauroyl-CoA + Glycerol 3-phosphate => Coenzyme A + LysoPA(12:0/0:0); enzyme: Glycerol-3-phosphate acyltransferase (GPAM), glycerol-3-phosphate acyltransferase

Proteins
Glycerol-3-phosphate dehydrogenase [NAD(+)], cytoplasmic (GPD1, P21695); 1-Acyl-sn-glycerol-3-phosphate acyltransferase epsilon (AGPAT5, Q9NUQ2); Phosphatidate cytidylyltransferase 2 (CDS2, O95674); CDP-diacylglycerol--glycerol-3-phosphate 3-phosphatidyltransferase, mitochondrial (PGS1, Q32NB8); Phosphatidylglycerophosphatase and protein-tyrosine phosphatase 1 (PTPMT1, Q8WUK0); Cardiolipin synthase (CRLS1, Q9UJA2); Glycerol-3-phosphate acyltransferase

Genes in the diagram
GPAM

Metabolites
CDP-DG(12:0/14:0); CDP-DG(15:0/16:0); Coenzyme A; Cytidine monophosphate; Cytidine triphosphate; Dihydroxyacetone phosphate; Glycerol 3-phosphate; Hydrogen Ion; Lauroyl-CoA; LysoPA(12:0/0:0); NAD; NADH; PA(12:0/14:0); PG(16:0/16:0); PGP(12:0/14:0); Phosphate; Pyrophosphate; Tetradecanoyl-CoA ; Water

References
PMID 16678169, PMID 21173190, PMID 22409430, PMID 16460752, PMID 24549054, PMID 7772607, PMID 14702039, PMID 17974005